One subsystem of m9-EX_ac_e:3.33-deletion_CraContext_Model (extrevaro/e-merlin), a genome-scale metabolic model of Escherichia coli str. K-12 substr. MG1655: 4 reactions.
The model file names no subsystems; reactions are grouped by the subsystem or pathway that their identifiers have in BiGG, VMH, KEGG or MetaCyc, so a group may be only a fragment of its pathway.

Boundary reactions, cytosol, leaves the system: P-Cresol; 5'-deoxyribose; S-Adenosyl-4-methylthio-2-oxobutanoate; (2R,4S)-2-methyl-2,3,3,4-tetrahydroxytetrahydrofuran.

Subsystem: Intracellular demand